AGORA2 Bacillus cereus VDM034: Plant polysaccharide degradation
Organism: Bacillus cereus VDM034
6 reactions and 6 genes.

- Apigenin 7-O-beta-D-glucoside + UDP-apiose <=> Apigenin 7-O-[beta-D-apiosyl-(1->2)-beta-D-glucoside] + H+ + UDP in the cytosol. UDP-apiose:apigenin 7-O-beta-D-glucoside 2-O-beta-D-apiofuranosyltransferase, encoded by IKO_RS18260.
- L-arabinose + ATP <=> ADP + beta-L-Arabinose 1-phosphate in the cytosol. ATP:L-arabinose 1-phosphotransferase, encoded by WP_002190084.1 or IKO_RS12300.
- 2 H2O + Kestose (2 fru, 1 glc inulin-type fructo-oligosaccharide) => 2 D-Fructose + D-glucose in the extracellular space. Beta-2-1 fructan degradation, extracellular (EC 3.2.1.65), no gene assigned.
- 4 H2O + Kestopentaose (4 fru, 1 glc inulin-type fructo-oligosaccharide) => 4 D-Fructose + D-glucose in the extracellular space. Beta-2-1 fructan degradation, extracellular (EC 3.2.1.65), no gene assigned.
- 3 H2O + Kestotetraose (3 fru, 1 glc inulin-type fructo-oligosaccharide) => 3 D-Fructose + D-glucose in the extracellular space. Beta-2-1 fructan degradation, extracellular (EC 3.2.1.65), no gene assigned.
- H2O + Sucrose => D-Fructose + D-glucose in the cytosol. sucrose hydrolyzing enzyme (EC 3.2.1.26), encoded by WP_002167020.1 or WP_002190549.1 or IKO_RS16250.

Genes: IKO_RS18260, WP_002190084.1, IKO_RS12300, WP_002167020.1, WP_002190549.1, IKO_RS16250